Limonene and pinene degradation in Variovorax paradoxus (strain EPS)
Subsystem of Path2Models BMID000000141988, a genome-scale metabolic model of Variovorax paradoxus (strain EPS). It holds 4 reactions and 13 genes.
The model assigns no subsystems; reactions are grouped by the KEGG pathway of their KEGG reaction, so a group may be only a fragment of its pathway. Arrows are two-way because the pipeline did not curate directions.

1. alpha-Pinene monooxygenase (MNXR16605_i), EC 1.14.13.-
   H2O + alpha-pinene oxide + NAD(+) <=> H(+) + NADH(2-) + dioxygen + alpha-pinene  (intracellular)
   Genes: Varpa_4372

2. Aldehyde:NAD+ oxidoreductase (MNXR4546_i), EC 1.2.1.3
   H2O + perillyl aldehyde + NAD(+) <=> 2 H(+) + NADH(2-) + perillate  (intracellular)
   Genes: Varpa_0324 or Varpa_0617 or Varpa_1084 or Varpa_1112 or Varpa_1738 or Varpa_1905 or Varpa_2524 or Varpa_4339

3. trans-2-Methyl-5-isopropylhexa-2,5-dienoyl-CoA hydro-lyase (MNXR4971_i), EC 4.2.1.17
   3-Hydroxy-2,6-dimethyl-5-methylene-heptanoyl-CoA <=> trans-2-Methyl-5-isopropylhexa-2,5-dienoyl-CoA + H2O  (intracellular)
   Genes: Varpa_0085 or Varpa_2661 or Varpa_4203 or Varpa_5252

4. cis-2-Methyl-5-isopropylhexa-2,5-dienoyl-CoA hydro-lyase (MNXR1023_i), EC 4.2.1.17
   3-Hydroxy-2,6-dimethyl-5-methylene-heptanoyl-CoA <=> cis-2-Methyl-5-isopropylhexa-2,5-dienoyl-CoA + H2O  (intracellular)
   Genes: Varpa_0085 or Varpa_2661 or Varpa_4203 or Varpa_5252